filtered-Reactions.tbl (DriesClose/Validation-PaRMMoSaHN): pyridoxal 5'-phosphate salvage II (plants)
Organism: an organism or community that the file does not name
3 reactions and 1 gene.

1. ATP:pyridoxal 5'-phosphotransferase, EC 2.7.1.35
   ATP + Pyridoxal -> H+ + ADP + Pyridoxal phosphate  (cytosol)
   Genes: MAHDIM_02825
   KEGG R00174; MetaNetX MNXR103361

2. ATP:pyridoxine 5'-phosphotransferase, EC 2.7.1.35
   ATP + Pyridoxol -> H+ + ADP + Pyridoxine phosphate  (cytosol)
   Genes: MAHDIM_02825
   KEGG R01909; MetaNetX MNXR103362

3. ATP:pyridoxal 5'-phosphotransferase, EC 2.7.1.35
   ATP + PM -> H+ + ADP + Pyridoxamine phosphate  (cytosol)
   Genes: MAHDIM_02825
   KEGG R02493; MetaNetX MNXR103357